Path2Models BMID000000142264: Starch and sucrose metabolism
Organism: Helicobacter pylori 2018
5 reactions and 4 genes.
The model assigns no subsystems; reactions are grouped by the KEGG pathway of their KEGG reaction, so a group may be only a fragment of its pathway. Arrows are two-way because the pipeline did not curate directions.

- beta-D-fructofuranose 6-phosphate(2-) <-> alpha-D-glucose 6-phosphate(2-) in the intracellular. alpha-D-Glucose 6-phosphate ketol-isomerase (EC 5.3.1.9), encoded by hp2018_1124.
- alpha-D-glucose 6-phosphate(2-) <-> alpha-D-glucose 1-phosphate(2-) in the intracellular. alpha-D-Glucose 1-phosphate 1,6-phosphomutase (EC 5.4.2.10, 5.4.2.2, 5.4.2.5, 5.4.2.6, 5.4.2.8), encoded by hp2018_1238.
- H(+) + diphosphate(3-) + UDP-D-glucose(2-) <-> H(+) + UTP (3-) + alpha-D-glucose 1-phosphate(2-) in the intracellular. UTP:alpha-D-glucose-1-phosphate uridylyltransferase (EC 2.7.7.9), encoded by hp2018_0637.
- H(+) + alpha-D-glucose 6-phosphate(2-) + ADP <-> ATP + alpha-D-glucose in the intracellular. ATP:alpha-D-glucose 6-phosphotransferase (EC 2.7.1.1, 2.7.1.2), encoded by hp2018_1058.
- H2O + alpha-D-glucose 6-phosphate(2-) <-> phosphate + alpha-D-glucose in the intracellular. alpha-D-Glucose 6-phosphate phosphohydrolase (EC 3.1.3.9), encoded by hp2018_1058.